A KEGG organism pathway
Organism: Arsenophonus endosymbiont of Aleurodicus dispersus (Prokaryotes > Bacteria > Enterobacteria > Arsenophonus)
Projected from a reference pathway through KEGG orthologs, so not all of it need apply to this organism.
Only part of this genome's gene assignments is listed here.

[Genes]
  xthA (ARADI_0556): Exodeoxyribonuclease III [K01142; EC 3.1.11.2]
  ligA (ARADI_0525): DNA ligase [K01972; EC 6.5.1.2]
  polA (ARADI_0203): DNA polymerase I [K02335; EC 2.7.7.7]
  mutM (ARADI_0109): Formamidopyrimidine-DNA glycosylase [K10563; EC 3.2.2.23, 4.2.99.18]

This pathway is Base excision repair - Arsenophonus endosymbiont of Aleurodicus dispersus.
KEGG pathway aen03410
Class: Genetic Information Processing > Replication and repair
